One subsystem of iCyc792 (Fxe/biomodels), a genome-scale metabolic model of an organism or community that the file does not name: 5 reactions and 5 genes.
The model file names no subsystems; reactions are grouped by the subsystem or pathway that their identifiers have in BiGG, VMH, KEGG or MetaCyc, so a group may be only a fragment of its pathway.

- NAD + 2-Hydroxybutyrate ⇌ NADH + H+ + 2-Oxobutyrate in the cytosol. 2-Hydroxybutyrate:NAD+ oxidoreductase (EC 1.1.1.27), encoded by PCC7424_3778.
- CoA + 2-Oxobutyrate ⇌ Formate + Propionyl-CoA in the cytosol. Acetyl-CoA:formate C-acetyltransferase (EC 2.3.1.54), encoded by PCC7424_2838.
- Phosphate + Propionyl-CoA → CoA + Propionyl phosphate in the cytosol. acetyl-CoA:phosphate acetyltransferase (EC 2.3.1.8), encoded by PCC7424_4809.
- ATP + Propionate ⇌ ADP + Propionyl phosphate in the cytosol. ATP:acetate phosphotransferase (EC 2.7.2.1), encoded by PCC7424_3504.
- Glycerone-phosphate → H+ + Phosphate + 2-Oxopropanal in the cytosol. Glycerone-phosphate phospho-lyase (EC 4.2.3.3), encoded by PCC7424_0227.

Genes: PCC7424_4809, PCC7424_3778, PCC7424_3504, PCC7424_0227, PCC7424_2838

Subsystem: Propanoate metabolism